AGORA2 Salmonella enterica subsp enterica serovar Mbandaka str 2009K 0807: genome-scale metabolic model of Salmonella enterica subsp enterica serovar Mbandaka str 2009K 0807 (version 2.01)
AGORA2 reconstructs the metabolism of human-associated microbes: drafts from KBase/ModelSEED refined with the DEMETER pipeline (Heinken et al. 2023, PMID 36658342).

The model has 2357 reactions, 2133 metabolites and 1438 genes. Metabolites by compartment: cytosol 1715, extracellular space 209, periplasm 209.

Subsystems (reactions, genes):
- Transport, periplasmatic: 438, 0
- Exchange/demand reaction: 227, 118
- Glycerophospholipid metabolism: 203, 70
- Fatty acid synthesis: 131, 12
- Nucleotide interconversion: 85, 71
- Arginine and proline metabolism: 45, 74
- Xenobiotics metabolism: 44, 43
- Glycolysis/gluconeogenesis: 38, 62
- Cell wall biosynthesis: 38, 36
- Vitamin B12 metabolism: 36, 30
- Reactions with no subsystem: 34, 25
- Pyruvate metabolism: 33, 65
- Pentose phosphate pathway: 32, 53
- Valine, leucine, and isoleucine metabolism: 31, 33
- Pentose and glucuronate interconversions: 30, 52
- Fructose and mannose metabolism: 30, 58
- Lipopolysaccharide biosynthesis: 30, 29
- Methionine and cysteine metabolism: 29, 40
- Folate metabolism: 28, 27
- Ubiquinone and other terpenoid-quinone biosynthesis: 24, 19
- Flavonoid, isoflavonoid, and polyphenol metabolism: 24, 22
- Citric acid cycle: 23, 38
- Starch and sucrose metabolism: 23, 25
- Pyrimidine synthesis: 23, 22
- Lysine metabolism: 21, 24
- Fatty acid oxidation: 21, 18
- Tyrosine metabolism: 20, 36
- Glycine, serine, alanine, and threonine metabolism: 20, 39
- Biotin metabolism: 19, 13
- Purine catabolism: 19, 24
- NAD metabolism: 19, 30
- Histidine metabolism: 19, 24
- Terpenoid backbone biosynthesis: 19, 18
- Phenylalanine metabolism: 19, 30
- Aminosugar metabolism: 18, 28
- Peptide metabolism: 18, 8
- Miscellaneous: 17, 34
- Propanoate metabolism: 16, 37
- Pyrimidine catabolism: 16, 21
- Tryptophan metabolism: 16, 25
- Vitamin B6 metabolism: 15, 21
- Vitamin B2 metabolism: 15, 18
- Glyoxylate and dicarboxylate metabolism: 14, 37
- Thiamine metabolism: 14, 21
- CoA synthesis: 13, 12
- Glutathione metabolism: 13, 22
- Sulfur metabolism: 13, 19
- Purine synthesis: 13, 15
- Butanoate metabolism: 12, 11
- Drug metabolism: 12, 3
- Glutamate metabolism: 12, 19
- Alanine and aspartate metabolism: 12, 20
- Galactose metabolism: 12, 21
- Inositol phosphate metabolism: 12, 14
- Aminobenzoate degradation: 9, 13
- Urea cycle: 9, 20
- Heme synthesis: 9, 11
- Ascorbate and aldarate metabolism: 8, 12
- Beta-alanine metabolism: 8, 15
- Others: 8, 11
- Sphingolipid metabolism: 7, 7
- Nucleotide sugar metabolism: 6, 10
- N-glycan degradation: 6, 7
- Unassigned: 6, 20
- Methane metabolism: 5, 5
- Plant polysaccharide degradation: 5, 4
- Vitamin A metabolism: 5, 14
- Cholesterol metabolism: 5, 6
- O-glycan degradation: 5, 4
- Toluene degradation: 4, 4
- Nucleotide salvage pathway: 4, 6
- Phenylpropanoid biosynthesis: 4, 2
- Steroid metabolism: 4, 6
- Squalene and cholesterol synthesis: 4, 7
- Geraniol degradation: 4, 9
- Nitrogen metabolism: 4, 4
- Zeatin biosynthesis: 3, 3
- Xylene degradation: 3, 3
- Fluorobenzoate degradation: 3, 1
- Tetrahydrobiopterin metabolism: 3, 2
- Primary amine metabolism: 3, 3
- Bile acid metabolism: 3, 2
- Fatty acid biosynthesis: 3, 2
- Taurine and hypotaurine metabolism: 3, 8
- Selenoamino acid metabolism: 3, 4
- ROS detoxification: 3, 9
- Atrazine degradation: 2, 2
- Benzoate degradation: 2, 3
- Oxidative phosphorylation: 2, 4
- Biosynthesis of siderophore group nonribosomal peptides: 2, 3
- Nicotine degradation: 2, 3
- tRNA Charging: 2, 3
- Histone phosphorylation: 2, 6
- Limonene and pinene degradation: 2, 3
- Naphthalene degradation: 2, 2
- CoA catabolism: 2, 3
- Isoquinoline alkaloid biosynthesis: 2, 2
- Carbon fixation pathways in prokaryotes: 1, 4
- Glycine, serine and threonine metabolism: 1, 1
- Phosphonate and phosphinate metabolism: 1, 1
- Ether lipid metabolism: 1, 1
- Heparan sulfate degradation: 1, 1
- Transport, extracellular: 1, 0
- C5-branched dibasic acid metabolism: 1, 2
- Inorganic ion metabolism: 1, 1
- Arachidonic acid metabolism: 1, 2
- Chloroalkane and chloroalkene degradation: 1, 1
- D-Arginine and D-ornithine metabolism: 1, 2
- Oxalate metabolism: 1, 2
- Cyanoamino acid metabolism: 1, 2
- Aminophosphonate metabolism: 1, 2
- Lipoate metabolism: 1, 2
- Phosphatidylinositol phosphate metabolism: 1, 1
- Carbon fixation in photosynthetic organisms: 1, 1
- Bile acid synthesis: 1, 9